One subsystem of RA9 (SystemsBioinformatics/pub-data), a genome-scale metabolic model of Pseudomonas putida KT2440: 5 reactions and 7 genes.

1. carbonate dehydratase;beta-carbonic anhydrase, EC 4.2.1.1
   hydrogencarbonate + H+ <=> CO2 + H2O  (system)
   Genes: PP_0100
   Evidence: PMID 2433278

2. succinyl CoA:L-malate CoA transferase, EC 2.8.3.22
   (S)-malate + succinyl-CoA <=> (S)-malyl-CoA + succinate  (system)
   Genes: PP_1475

3. malonic semialdehyde reductase;malonate semialdehyde reductase;3-hydroxypropionate:NADP+ oxidoreductase, EC 1.1.1.298
   3-oxopropanoate + NADPH + H+ => 3-hydroxypropanoate + NADP+  (system)
   Genes: PP_0302 or PP_0488

4. acetyl/propionyl-coa carboxylase alpha chain;acetyl-CoA carboxylase;acetyl CoA carboxytransferase;acetyl-CoA carboxyltransferase;Biotin carboxylase;acetyl-CoA carboxytransferase
   acetyl-CoA + a [BCCP dimer]-N6-carboxybiotinyl-L-lysine => malonyl-CoA + a [BCCP dimer]-N6-biotinyl-L-lysine  (system)
   Genes: PP_1607 or PP_1996

5. biotin carboxylase;Biotin carboxylase, EC 6.3.4.14
   ATP + hydrogencarbonate + a [BCCP dimer]-N6-biotinyl-L-lysine => ADP + H+ + phosphate + a [BCCP dimer]-N6-carboxybiotinyl-L-lysine  (system)
   Genes: PP_0558

Subsystem: 3-hydroxypropanoate cycle